Model Exported from COBRA Toolbox (emilpaulitz/PCM): MetaCyc:polyisoprenoid biosynthesis
Organism: an organism or community that the file does not name
13 reactions and 8 genes.

- [PR0101] Isopentenyl_diphosphate + Geranyl_diphosphate => Diphosphate, Pyrophosphate + [PR010301] trans_trans-Farnesyl_diphosphate in the chloroplast. (2E,6E)-farnesyl diphosphate synthase (EC 2.5.1.10), encoded by ATws_4_3G23600. KEGG R02003.
- 3 H+, proton + [PR0101] Isopentenyl_diphosphate + [PR010301] trans_trans-Farnesyl_diphosphate => Diphosphate, Pyrophosphate + trans,trans,cis-Geranylgeranyl diphosphate in the chloroplast. farnesyl diphosphate:isopentenyl diphosphate farnesyl cistransferase, encoded by ATws_4_2G18620. Imported from aragem model, gpr from Uniprot
- 3 H+, proton + [PR0101] Isopentenyl_diphosphate + [PR010301] trans_trans-Farnesyl_diphosphate => Diphosphate, Pyrophosphate + trans,trans,cis-Geranylgeranyl diphosphate in the chloroplast. farnesyl diphosphate:isopentenyl diphosphate farnesyl cistransferase, encoded by ATws_4_3G23600. Imported from aragem model, gpr from Uniprot
- 3 H+, proton + [PR0101] Isopentenyl_diphosphate + [PR010301] trans_trans-Farnesyl_diphosphate => Diphosphate, Pyrophosphate + trans,trans,cis-Geranylgeranyl diphosphate in the chloroplast. farnesyl diphosphate:isopentenyl diphosphate farnesyl cistransferase, encoded by ATws_4_3G23630. Imported from aragem model, gpr from Uniprot
- 3 H+, proton + [PR0101] Isopentenyl_diphosphate + [PR010301] trans_trans-Farnesyl_diphosphate => Diphosphate, Pyrophosphate + trans,trans,cis-Geranylgeranyl diphosphate in the chloroplast. farnesyl diphosphate:isopentenyl diphosphate farnesyl cistransferase, encoded by ATws_4_3G23650. Imported from aragem model, gpr from Uniprot
- 3 H+, proton + [PR0101] Isopentenyl_diphosphate + [PR010301] trans_trans-Farnesyl_diphosphate => Diphosphate, Pyrophosphate + trans,trans,cis-Geranylgeranyl diphosphate in the chloroplast. farnesyl diphosphate:isopentenyl diphosphate farnesyl cistransferase, encoded by ATws_4_3G38060. Imported from aragem model, gpr from Uniprot
- 3 H+, proton + [PR0101] Isopentenyl_diphosphate + [PR010301] trans_trans-Farnesyl_diphosphate => Diphosphate, Pyrophosphate + trans,trans,cis-Geranylgeranyl diphosphate in the chloroplast. farnesyl diphosphate:isopentenyl diphosphate farnesyl cistransferase, encoded by ATws_4_3G38820. Imported from aragem model, gpr from Uniprot
- 3 H+, proton + [PR0101] Isopentenyl_diphosphate + [PR010301] trans_trans-Farnesyl_diphosphate => Diphosphate, Pyrophosphate + trans,trans,cis-Geranylgeranyl diphosphate in the chloroplast. farnesyl diphosphate:isopentenyl diphosphate farnesyl cistransferase, encoded by ATws_4_4G44030. Imported from aragem model, gpr from Uniprot
- [PR0101] Isopentenyl_diphosphate + Geranyl_diphosphate => Diphosphate, Pyrophosphate + [PR010301] trans_trans-Farnesyl_diphosphate in the chloroplast. (2E,6E)-farnesyl diphosphate synthase (EC 2.5.1.10), encoded by ATws_4_3G23630. KEGG R02003.
- [PR0101] Isopentenyl_diphosphate + Geranyl_diphosphate => Diphosphate, Pyrophosphate + [PR010301] trans_trans-Farnesyl_diphosphate in the chloroplast. (2E,6E)-farnesyl diphosphate synthase (EC 2.5.1.10), encoded by ATws_4_3G23650. KEGG R02003.
- [PR0101] Isopentenyl_diphosphate + Geranyl_diphosphate => Diphosphate, Pyrophosphate + [PR010301] trans_trans-Farnesyl_diphosphate in the chloroplast. (2E,6E)-farnesyl diphosphate synthase (EC 2.5.1.10), encoded by ATws_4_3G38060. KEGG R02003.
- [PR0101] Isopentenyl_diphosphate + Geranyl_diphosphate => Diphosphate, Pyrophosphate + [PR010301] trans_trans-Farnesyl_diphosphate in the chloroplast. (2E,6E)-farnesyl diphosphate synthase (EC 2.5.1.10), encoded by ATws_4_3G38820. KEGG R02003.
- [PR0101] Isopentenyl_diphosphate + Geranyl_diphosphate => Diphosphate, Pyrophosphate + [PR010301] trans_trans-Farnesyl_diphosphate in the chloroplast. (2E,6E)-farnesyl diphosphate synthase (EC 2.5.1.10), encoded by ATws_4_4G45660. KEGG R02003.